MEint10152_SEED_model (celawson87/reverseEcology): beta-Alanine metabolism
Organism: an organism or community that the file does not name
3 reactions and 3 genes.
The model file names no subsystems; reactions are grouped by the subsystem or pathway that their identifiers have in BiGG, VMH, KEGG or MetaCyc, so a group may be only a fragment of its pathway.

reaction | equation | compartment | EC | gene rule | PMID
rxn00656_c0: L-Alanine:3-oxopropanoate aminotransferase | 3-Oxopropanoate + L-Alanine <=> beta-Alanine + Pyruvate | cytosol_0 | 2.6.1.18 | MEint10152_CDS_1489 | -
rxn01791_c0: Pantoate beta alanine ligase AMP forming | beta-Alanine + ATP + Pantoate => AMP + PAN + PPi | cytosol_0 | 6.3.2.1 | MEint10152_CDS_1872 | -
rxn00501_c0: 3-Oxopropanoate:NAD+ oxidoreductase (decarboxylating, | NAD + CoA + 3-Oxopropanoate <=> CO2 + NADH + Acetyl-CoA | cytosol_0 | 1.2.1.18 | MEint10152_CDS_1675 | -